Organism: Rattus norvegicus
Category: Metabolic

## Summary
A triglyceride (TG, triacylglycerol, TAG, or triacylglyceride) is an ester derived from glycerol and three fatty acids. Triglycerides are the main constituents of body fat in humans and other animals, as well as vegetable fat. They are also present in the blood to enable the bidirectional transference of adipose fat and blood glucose from the liver, and are a major component of human skin oils (Wikipedia). De novo biosynthesis of triglycerides is also known as the phosphatidic acid pathway, and it is mainly associated with the liver and adipose tissue. All membrane-localized enzymes are coloured dark green in the image. First, dihydroxyacetone phosphate (or glycerone phosphate) from glycolysis is used by the cytosolic enzyme glycerol-3-phosphate dehydrogenase [NAD(+)] to synthesize sn-glycerol 3-phosphate. Second, the mitochondrial outer membrane enzyme glycerol-3-phosphate acyltransferase esterifies an acyl-group to the sn-1 position of sn-glycerol 3-phosphate to form 1-acyl-sn-glycerol 3-phosphate (lysophosphatidic acid or LPA). The next three steps are localized to the endoplasmic reticulum membrane. The enzyme 1-acyl-sn-glycerol-3-phosphate acyltransferase converts LPA into phosphatidic acid (1,2-diacyl-sn-glycerol 3-phosphate) by esterifying an acyl-group to the sn-2 position of the glycerol backbone. Next, magnesium-dependent phosphatidate phosphatase catalyzes the conversion of phosphatidic acid into diacylglycerol. Last, the enzyme diacylglycerol O-acyltransferase synthesizes triacylglycerol from diacylglycerol and a fatty acyl-CoA.

## Proteins
Glycerol-3-phosphate dehydrogenase [NAD(+)] (Gpd1l, D3ZAP9); Glycerol-3-phosphate acyltransferase 2, mitochondrial (Gpat2, D3ZI76); 1-acylglycerol-3-phosphate O-acyltransferase 1; Lipin 2; Diacylglycerol O-acyltransferase 1 (Dgat1, Q9ERM3)

## Metabolites
Coenzyme A; DG(15:0/20:4(8Z,11Z,14Z,17Z)/0:0); Dihydroxyacetone phosphate; Eicosatetraenoyl-CoA; Glycerol 3-phosphate; Hydrogen Ion; LPA(15:0/0:0); NAD; NADH; Osbondoyl-CoA; PA(15:0/20:4(8Z,11Z,14Z,17Z)); Pentadecanoyl-CoA; Phosphate; TG(15:0/20:4(8Z,11Z,14Z,17Z)/22:5(4Z,7Z,10Z,13Z,16Z)); Water

## Reactions and transport
1. NADH + Dihydroxyacetone phosphate + Hydrogen Ion => NAD + Glycerol 3-phosphate; catalyst: Glycerol-3-phosphate dehydrogenase [NAD(+)], cytoplasmic (Gpd1l)
2. Pentadecanoyl-CoA + Glycerol 3-phosphate => Coenzyme A + LPA(15:0/0:0); catalyst: Glycerol-3-phosphate acyltransferase 2, mitochondrial (Gpat2)
3. Transport: LPA(15:0/0:0) [Mitochondrial Outer Membrane] => LPA(15:0/0:0) [Endoplasmic Reticulum Membrane]
4. LPA(15:0/0:0) + Eicosatetraenoyl-CoA => Coenzyme A + PA(15:0/20:4(8Z,11Z,14Z,17Z)); catalyst: 1-acylglycerol-3-phosphate O-acyltransferase 1
5. Water + PA(15:0/20:4(8Z,11Z,14Z,17Z)) => DG(15:0/20:4(8Z,11Z,14Z,17Z)/0:0) + Phosphate; catalyst: Lipin 2
6. DG(15:0/20:4(8Z,11Z,14Z,17Z)/0:0) + Osbondoyl-CoA => Coenzyme A + TG(15:0/20:4(8Z,11Z,14Z,17Z)/22:5(4Z,7Z,10Z,13Z,16Z)); catalyst: Diacylglycerol O-acyltransferase (Dgat1)

## Linked pathways
Glycolysis via Dihydroxyacetone phosphate

Pathway: De Novo Triacylglycerol Biosynthesis TG(15:0/20:4(8Z,11Z,14Z,17Z)/22:5(4Z,7Z,10Z,13Z,16Z)) (SMP0089074, PW090093)